Riboflavin metabolism in an organism or community that the file does not name
Subsystem of BR_RA (itsamit/BovineGut), a genome-scale metabolic model of an organism or community that the file does not name. It holds 11 reactions and 9 genes.
The model file names no subsystems; reactions are grouped by the subsystem or pathway that their identifiers have in BiGG, VMH, KEGG or MetaCyc, so a group may be only a fragment of its pathway.

1. ATP:riboflavin 5'-phosphotransferase, EC 2.7.1.26
   ATP + Riboflavin <-> FMN + ADP + H+  (c0br)
   Genes: (fig|6666666.1104739.peg.915) and (fig|6666666.1104739.peg.915)

2. ATP:FMN adenylyltransferase, EC 2.7.7.2
   ATP + FMN -> PPi + FAD  (c0br)
   Genes: (fig|6666666.1104739.peg.915) and (fig|6666666.1104739.peg.915)

3. 2 5 Diamino 6 hydroxy 4 5 phosphoribosylamino pyrimidine 2 aminohydrolase, EC 3.5.4.26
   2,5-Diamino-6-(5'-phosphoribosylamino)-4-pyrimidineone + H2O + H+ -> 5-Amino-6--5-phosphoribosylaminouracil + NH3  (c0br)
   Genes: ((fig|6666666.1104739.peg.857) and unknown gene) or fig|6666666.1104739.peg.1575

4. D ribulose 5 phosphate formate lyase L 3 4 dihydroxybutan 2 one 4 phosphate forming, EC 4.1.99.12
   D-Ribulose5-phosphate -> Formate + 3-4-dihydroxy-2-butanone4-phosphate + H+  (c0ra)
   Genes: (fig|6666666.1104744.peg.1767) and (fig|6666666.1104744.peg.1767 or fig|6666666.1104744.peg.1782)

5. 5 amino 6 D ribitylaminouracil butanedionetransferase, EC 2.5.1.78
   4--1-D-Ribitylamino-5-aminouracil + 3-4-dihydroxy-2-butanone4-phosphate <-> 6-7-Dimethyl-8--1-D-ribityllumazine + 2 H2O + Phosphate + H+  (c0ra)
   Genes: fig|6666666.1104744.peg.1768

6. 6 7 Dimethyl 8 1 D ribityllumazine 6 7 dimethyl 8 1 D ribityllumazine 2 3 butanediyltransferase, EC 2.5.1.9
   H+ + 2 6-7-Dimethyl-8--1-D-ribityllumazine -> Riboflavin + 4--1-D-Ribitylamino-5-aminouracil  (c0ra)
   Genes: fig|6666666.1104744.peg.1766

7. ATP:riboflavin 5'-phosphotransferase, EC 2.7.1.26
   ATP + Riboflavin <-> FMN + ADP + H+  (c0ra)
   Genes: (fig|6666666.1104744.peg.3266) and (fig|6666666.1104744.peg.3266)

8. ATP:FMN adenylyltransferase, EC 2.7.7.2
   ATP + FMN -> PPi + FAD  (c0ra)
   Genes: (fig|6666666.1104744.peg.3266) and (fig|6666666.1104744.peg.3266)

9. GTP 7 8 8 9 dihydrolase diphosphate forming, EC 3.5.4.25
   3 H2O + GTP -> 2,5-Diamino-6-(5'-phosphoribosylamino)-4-pyrimidineone + PPi + Formate + 3 H+  (c0ra)
   Genes: fig|6666666.1104744.peg.1767 or fig|6666666.1104744.peg.1782

10. 2 5 Diamino 6 hydroxy 4 5 phosphoribosylamino pyrimidine 2 aminohydrolase, EC 3.5.4.26
   H2O + H+ + 2,5-Diamino-6-(5'-phosphoribosylamino)-4-pyrimidineone -> 5-Amino-6--5-phosphoribosylaminouracil + NH3  (c0ra)
   Genes: (fig|6666666.1104744.peg.1765) and (fig|6666666.1104744.peg.1765)

11. 5-amino-6-(5-phosphoribitylamino)uracil:NADP+ 1'-oxidoreductase, EC 1.1.1.193
   5-Amino-6--5-phosphoribitylaminouracil + NADP <-> NADPH + H+ + 5-Amino-6--5-phosphoribosylaminouracil  (c0ra)
   Genes: fig|6666666.1104744.peg.1765 or fig|6666666.1104744.peg.1765